AGORA2 Escherichia coli DEC6B: Transport, periplasmatic (part 3 of 6)
Organism: Escherichia coli DEC6B
1151 reactions.

376. cerivastatin-M23 diffusion extracellular to periplasm (CRVSM23tex)
   cerivastatin-M23 [extracellular space] <-> cerivastatin-M23 [periplasm]

377. cytosine diffusion extracellular to periplasm (CSNtex)
   cytosine [extracellular space] <-> cytosine [periplasm]

378. cytosine transport in via proton symport, periplasmatic (CSNt2pp)
   cytosine [periplasm] + proton [periplasm] -> cytosine [cytosol] + proton [cytosol]

379. crotonobetaine diffusion extracellular to periplasm (CTBTtex)
   crotonobetaine [extracellular space] <-> crotonobetaine [periplasm]

380. Crotonobetaine transport, periplasmatic (CTBTtpp)
   crotonobetaine [cytosol] -> crotonobetaine [periplasm]

381. Cu2+ diffusion extracellular to periplasm (CU2tex)
   Cu2+ [extracellular space] <-> Cu2+ [periplasm]

382. Copper transport via ABC system, periplasmatic (Cuabcpp)
   ATP [cytosol] + Cu2+ [periplasm] + Water [cytosol] -> ADP [cytosol] + Cu2+ [cytosol] + proton [cytosol] + hydrogenphosphate [cytosol]

383. Copper export via ATPase, periplasmatic (Cut1pp)
   ATP [cytosol] + Cu2+ [cytosol] + Water [cytosol] -> ADP [cytosol] + Cu2+ [periplasm] + proton [cytosol] + hydrogenphosphate [cytosol]

384. cerivastatin-M1-glucuronide diffusion extracellular to periplasm (CVM1GLUCtex)
   cerivastatin-M1-glucuronide [extracellular space] <-> cerivastatin-M1-glucuronide [periplasm]

385. Glucuronate transport in via proton symport cerivastatin-M1-glucuronide, periplasmatic (CVM1GLUCt2pp)
   cerivastatin-M1-glucuronide [periplasm] + proton [periplasm] -> cerivastatin-M1-glucuronide [cytosol] + proton [cytosol]

386. cerivastatin-M23-glucuronide diffusion extracellular to periplasm (CVM23GLUCtex)
   cerivastatin-M23-glucuronide [extracellular space] <-> cerivastatin-M23-glucuronide [periplasm]

387. Glucuronate transport in via proton symport cerivastatin-M23-glucuronide, periplasmatic (CVM23GLUCt2pp)
   cerivastatin-M23-glucuronide [periplasm] + proton [periplasm] -> cerivastatin-M23-glucuronide [cytosol] + proton [cytosol]

388. Cyanate diffusion extracellular to periplasm (CYNTtex)
   Cyanate [extracellular space] <-> Cyanate [periplasm]

389. Cyanate transport via proton symport, periplasmatic (CYNTt2pp)
   Cyanate [periplasm] + proton [periplasm] -> Cyanate [cytosol] + proton [cytosol]

390. Cytidine diffusion extracellular to periplasm (CYTDtex)
   Cytidine [extracellular space] <-> Cytidine [periplasm]

391. cytidine transport in via proton symport, periplasmatic (CYTDt2pp)
   Cytidine [periplasm] + proton [periplasm] -> Cytidine [cytosol] + proton [cytosol]

392. Cytidine Transport in via Sodium Symport, periplasmatic (CYTDt4pp)
   Cytidine [periplasm] + Sodium [periplasm] -> Cytidine [cytosol] + Sodium [cytosol]

393. Clonazepam diffusion extracellular to periplasm (CZPtex)
   Clonazepam [extracellular space] <-> Clonazepam [periplasm]

394. Deaminated Amiodarone Glucuronide (M14) diffusion extracellular to periplasm (DAA_GLCtex)
   Deaminated Amiodarone Glucuronide (M14) [extracellular space] <-> Deaminated Amiodarone Glucuronide (M14) [periplasm]

395. Glucuronate transport in via proton symport Deaminated Amiodarone Glucuronide (M14), periplasmatic (DAA_GLCt2pp)
   Deaminated Amiodarone Glucuronide (M14) [periplasm] + proton [periplasm] -> Deaminated Amiodarone Glucuronide (M14) [cytosol] + proton [cytosol]

396. beta-glucuronidase reaction product export Deaminated Amiodarone (M5), periplasmatic (DAAtepp)
   Deaminated Amiodarone (M5) [cytosol] -> Deaminated Amiodarone (M5) [periplasm]

397. Deaminated Amiodarone (M5) diffusion extracellular to periplasm (DAAtex)
   Deaminated Amiodarone (M5) [extracellular space] <-> Deaminated Amiodarone (M5) [periplasm]

398. 2-deoxyadenosine diffusion extracellular to periplasm (DAD_2tex)
   2-deoxyadenosine [extracellular space] <-> 2-deoxyadenosine [periplasm]

399. deoxyadenosine transport in via proton symport reversible, periplasmatic (DADNt2rpp)
   2-deoxyadenosine [periplasm] + proton [periplasm] <-> 2-deoxyadenosine [cytosol] + proton [cytosol]

400. Diclofenac Acyl Glucuronide diffusion extracellular to periplasm (DCF_GLCtex)
   Diclofenac Acyl Glucuronide [extracellular space] <-> Diclofenac Acyl Glucuronide [periplasm]

401. Glucuronate transport in via proton symport Diclofenac Acyl Glucuronide, periplasmatic (DCF_GLCt2pp)
   Diclofenac Acyl Glucuronide [periplasm] + proton [periplasm] -> Diclofenac Acyl Glucuronide [cytosol] + proton [cytosol]

402. beta-glucuronidase reaction product export Diclofenac, periplasmatic (DCFtepp)
   Diclofenac [cytosol] -> Diclofenac [periplasm]

403. Diclofenac diffusion extracellular to periplasm (DCFtex)
   Diclofenac [extracellular space] <-> Diclofenac [periplasm]

404. deoxycholic acid diffusion extracellular to periplasm (DCHACtex)
   deoxycholic acid [extracellular space] <-> deoxycholic acid [periplasm]

405. Deoxycytidine diffusion extracellular to periplasm (DCYTtex)
   Deoxycytidine [extracellular space] <-> Deoxycytidine [periplasm]

406. deoxycytidine transport in via proton symport reversible, periplasmatic (DCYTt2rpp)
   Deoxycytidine [periplasm] + proton [periplasm] <-> Deoxycytidine [cytosol] + proton [cytosol]

407. Di-N-Desethylamiodarone Glucuronide Conjugate (DDEA_Glc)  diffusion extracellular to periplasm (DDEA_GLCtex)
   Di-N-Desethylamiodarone Glucuronide Conjugate (DDEA_Glc) [extracellular space] <-> Di-N-Desethylamiodarone Glucuronide Conjugate (DDEA_Glc) [periplasm]

408. Glucuronate transport in via proton symport Di-N-Desethylamiodarone Glucuronide Conjugate (DDEA_Glc), periplasmatic (DDEA_GLCt2pp)
   Di-N-Desethylamiodarone Glucuronide Conjugate (DDEA_Glc) [periplasm] + proton [periplasm] -> Di-N-Desethylamiodarone Glucuronide Conjugate (DDEA_Glc) [cytosol] + proton [cytosol]

409. beta-glucuronidase reaction product export Di-N-Desethylamiodarone (DDEA), periplasmatic (DDEAtepp)
   Di-N-Desethylamiodarone (DDEA) [cytosol] -> Di-N-Desethylamiodarone (DDEA) [periplasm]

410. Di-N-Desethylamiodarone (DDEA)  diffusion extracellular to periplasm (DDEAtex)
   Di-N-Desethylamiodarone (DDEA) [extracellular space] <-> Di-N-Desethylamiodarone (DDEA) [periplasm]

411. Desmethylastemozole Glucuronide diffusion extracellular to periplasm (DES_ASTZL_GLCtex)
   Desmethylastemozole Glucuronide [extracellular space] <-> Desmethylastemozole Glucuronide [periplasm]

412. Glucuronate transport in via proton symport Desmethylastemozole Glucuronide, periplasmatic (DES_ASTZL_GLCt2pp)
   Desmethylastemozole Glucuronide [periplasm] + proton [periplasm] -> Desmethylastemozole Glucuronide [cytosol] + proton [cytosol]

413. beta-glucuronidase reaction product export Desmethylastemizole, periplasmatic (DES_ASTZLtepp)
   Desmethylastemizole [cytosol] -> Desmethylastemizole [periplasm]

414. Desmethylastemizole diffusion extracellular to periplasm (DES_ASTZLtex)
   Desmethylastemizole [extracellular space] <-> Desmethylastemizole [periplasm]

415. Gemcitabine diffusion extracellular to periplasm (DFDCYTDtex)
   Gemcitabine [extracellular space] <-> Gemcitabine [periplasm]

416. Cytidine Deaminase (Gemcitabine), periplasmatic (DFDCYTDDepp)
   Gemcitabine + Water + proton -> 2,2-Difluorodeoxyuridine + Ammonium  (periplasm)

417. 2,2-Difluorodeoxyuridine diffusion extracellular to periplasm (DFDURItex)
   2,2-Difluorodeoxyuridine [extracellular space] <-> 2,2-Difluorodeoxyuridine [periplasm]

418. glycochenodeoxycholate diffusion extracellular to periplasm (DGCHOLtex)
   glycochenodeoxycholate [extracellular space] <-> glycochenodeoxycholate [periplasm]

419. Deoxyguanosine diffusion extracellular to periplasm (DGSNtex)
   Deoxyguanosine [extracellular space] <-> Deoxyguanosine [periplasm]

420. deoxyguanosine transport in via proton symport, periplasmatic (DGSNt2pp)
   Deoxyguanosine [periplasm] + proton [periplasm] -> Deoxyguanosine [cytosol] + proton [cytosol]

421. 2,3-dihydroxicinnamic acid diffusion extracellular to periplasm (DHCINNMtex)
   2,3-dihydroxicinnamic acid [extracellular space] <-> 2,3-dihydroxicinnamic acid [periplasm]

422. 2,3-dihydroxicinnamic acid transport in via proton symport reversible, periplasmatic (DHCINNMt2rpp)
   2,3-dihydroxicinnamic acid [periplasm] + proton [periplasm] <-> 2,3-dihydroxicinnamic acid [cytosol] + proton [cytosol]

423. 3-(2,3-Dihydroxyphenyl)propanoate diffusion extracellular to periplasm (DHPPPNtex)
   3-(2,3-Dihydroxyphenyl)propanoate [extracellular space] <-> 3-(2,3-Dihydroxyphenyl)propanoate [periplasm]

424. 3-(2,3-Dihydroxyphenyl)propanoate transport in via proton symport reversible, periplasmatic (DHPPPNt2rpp)
   3-(2,3-Dihydroxyphenyl)propanoate [periplasm] + proton [periplasm] <-> 3-(2,3-Dihydroxyphenyl)propanoate [cytosol] + proton [cytosol]

425. Digoxin 16-Glucuronide diffusion extracellular to periplasm (DIGOXIN_GLCtex)
   Digoxin 16-Glucuronide [extracellular space] <-> Digoxin 16-Glucuronide [periplasm]

426. Glucuronate transport in via proton symport Digoxin 16-Glucuronide, periplasmatic (DIGOXIN_GLCt2pp)
   Digoxin 16-Glucuronide [periplasm] + proton [periplasm] -> Digoxin 16-Glucuronide [cytosol] + proton [cytosol]

427. beta-glucuronidase reaction product export Digoxin, periplasmatic (DIGOXINtepp)
   Digoxin [cytosol] -> Digoxin [periplasm]

428. Digoxin diffusion extracellular to periplasm (DIGOXINtex)
   Digoxin [extracellular space] <-> Digoxin [periplasm]

429. Deoxyinosine diffusion extracellular to periplasm (DINtex)
   Deoxyinosine [extracellular space] <-> Deoxyinosine [periplasm]

430. deoxyinosine transport in via proton symport, periplasmatic (DINSt2pp)
   Deoxyinosine [periplasm] + proton [periplasm] -> Deoxyinosine [cytosol] + proton [cytosol]

431. Deleobuvir Glucuronide diffusion extracellular to periplasm (DLB_GLCtex)
   Deleobuvir Glucuronide [extracellular space] <-> Deleobuvir Glucuronide [periplasm]

432. Glucuronate transport in via proton symport Deleobuvir Glucuronide, periplasmatic (DLB_GLCt2pp)
   Deleobuvir Glucuronide [periplasm] + proton [periplasm] -> Deleobuvir Glucuronide [cytosol] + proton [cytosol]

433. beta-glucuronidase reaction product export Deleobuvir, periplasmatic (DLBtepp)
   Deleobuvir [cytosol] -> Deleobuvir [periplasm]

434. Deleobuvir diffusion extracellular to periplasm (DLBtex)
   Deleobuvir [extracellular space] <-> Deleobuvir [periplasm]

435. Dimethylamine diffusion extracellular to periplasm (DMAtex)
   Dimethylamine [extracellular space] <-> Dimethylamine [periplasm]

436. Dimethylamine transport via proton symport, reversible, periplasmatic (DMAt2rpp)
   Dimethylamine [periplasm] + proton [periplasm] <-> Dimethylamine [cytosol] + proton [cytosol]

437. Dimethyl sulfoxide diffusion extracellular to periplasm (DMSOtex)
   Dimethyl sulfoxide [extracellular space] <-> Dimethyl sulfoxide [periplasm]

438. Dimethyl sulfide diffusion extracellular to periplasm (DMStex)
   Dimethyl sulfide [extracellular space] <-> Dimethyl sulfide [periplasm]

439. beta-glucuronidase reaction product export 5-O-Desmethyl Donepezil, periplasmatic (DNPZ_5DEStepp)
   5-O-Desmethyl Donepezil [cytosol] -> 5-O-Desmethyl Donepezil [periplasm]

440. 5-O-Desmethyl Donepezil diffusion extracellular to periplasm (DNPZ_5DEStex)
   5-O-Desmethyl Donepezil [extracellular space] <-> 5-O-Desmethyl Donepezil [periplasm]

441. beta-glucuronidase reaction product export 6-O-Desmethyldonepezil, periplasmatic (DNPZ_6DEStepp)
   6-O-Desmethyldonepezil [cytosol] -> 6-O-Desmethyldonepezil [periplasm]

442. 6-O-Desmethyldonepezil diffusion extracellular to periplasm (DNPZ_6DEStex)
   6-O-Desmethyldonepezil [extracellular space] <-> 6-O-Desmethyldonepezil [periplasm]

443. Donepezil Metabolite M11 diffusion extracellular to periplasm (DNPZ_M11tex)
   Donepezil Metabolite M11 [extracellular space] <-> Donepezil Metabolite M11 [periplasm]

444. Glucuronate transport in via proton symport Donepezil Metabolite M11, periplasmatic (DNPZ_M11t2pp)
   Donepezil Metabolite M11 [periplasm] + proton [periplasm] -> Donepezil Metabolite M11 [cytosol] + proton [cytosol]

445. Donepezil Metabolite M12 diffusion extracellular to periplasm (DNPZ_M12tex)
   Donepezil Metabolite M12 [extracellular space] <-> Donepezil Metabolite M12 [periplasm]

446. Glucuronate transport in via proton symport Donepezil Metabolite M12, periplasmatic (DNPZ_M12t2pp)
   Donepezil Metabolite M12 [periplasm] + proton [periplasm] -> Donepezil Metabolite M12 [cytosol] + proton [cytosol]

447. Donepezil Metabolite M13 diffusion extracellular to periplasm (DNPZ_M13tex)
   Donepezil Metabolite M13 [extracellular space] <-> Donepezil Metabolite M13 [periplasm]

448. Glucuronate transport in via proton symport Donepezil Metabolite M13, periplasmatic (DNPZ_M13t2pp)
   Donepezil Metabolite M13 [periplasm] + proton [periplasm] -> Donepezil Metabolite M13 [cytosol] + proton [cytosol]

449. Donepezil Metabolite M14 diffusion extracellular to periplasm (DNPZ_M14tex)
   Donepezil Metabolite M14 [extracellular space] <-> Donepezil Metabolite M14 [periplasm]

450. Glucuronate transport in via proton symport Donepezil Metabolite M14, periplasmatic (DNPZ_M14t2pp)
   Donepezil Metabolite M14 [periplasm] + proton [periplasm] -> Donepezil Metabolite M14 [cytosol] + proton [cytosol]

451. beta-glucuronidase reaction product export Donepezil Metabolite M9, periplasmatic (DNPZ_M9tepp)
   Donepezil Metabolite M9 [cytosol] -> Donepezil Metabolite M9 [periplasm]

452. Donepezil Metabolite M9 diffusion extracellular to periplasm (DNPZ_M9tex)
   Donepezil Metabolite M9 [extracellular space] <-> Donepezil Metabolite M9 [periplasm]

453. Etravarine Dihydroxylated Glucuronide diffusion extracellular to periplasm (DOH_ETR_GLCtex)
   Etravarine Dihydroxylated Glucuronide [extracellular space] <-> Etravarine Dihydroxylated Glucuronide [periplasm]

454. Glucuronate transport in via proton symport Etravarine Dihydroxylated Glucuronide, periplasmatic (DOH_ETR_GLCt2pp)
   Etravarine Dihydroxylated Glucuronide [periplasm] + proton [periplasm] -> Etravarine Dihydroxylated Glucuronide [cytosol] + proton [cytosol]

455. beta-glucuronidase reaction product export Etravarine Dihydroxylated (M4  M5  M6), periplasmatic (DOH_ETRtepp)
   Etravarine Dihydroxylated (M4, M5, M6) [cytosol] -> Etravarine Dihydroxylated (M4, M5, M6) [periplasm]

456. Etravarine Dihydroxylated (M4, M5, M6) diffusion extracellular to periplasm (DOH_ETRtex)
   Etravarine Dihydroxylated (M4, M5, M6) [extracellular space] <-> Etravarine Dihydroxylated (M4, M5, M6) [periplasm]

457. Dihydroxyvoriconazole Glucuronide diffusion extracellular to periplasm (DOH_VCZ_GLCtex)
   Dihydroxyvoriconazole Glucuronide [extracellular space] <-> Dihydroxyvoriconazole Glucuronide [periplasm]

458. Glucuronate transport in via proton symport Dihydroxyvoriconazole Glucuronide, periplasmatic (DOH_VCZ_GLCt2pp)
   Dihydroxyvoriconazole Glucuronide [periplasm] + proton [periplasm] -> Dihydroxyvoriconazole Glucuronide [cytosol] + proton [cytosol]

459. beta-glucuronidase reaction product export Dihydroxyvoriconazole, periplasmatic (DOH_VCZtepp)
   Dihydroxyvoriconazole [cytosol] -> Dihydroxyvoriconazole [periplasm]

460. Dihydroxyvoriconazole diffusion extracellular to periplasm (DOH_VCZtex)
   Dihydroxyvoriconazole [extracellular space] <-> Dihydroxyvoriconazole [periplasm]

461. 2-deoxy-D-ribose diffusion extracellular to periplasm (DRIBtex)
   2-deoxy-D-ribose [extracellular space] <-> 2-deoxy-D-ribose [periplasm]

462. Deoxyribose transport via ABC system, periplasmatic (DRIBabcpp)
   ATP [cytosol] + 2-deoxy-D-ribose [periplasm] + Water [cytosol] -> ADP [cytosol] + 2-deoxy-D-ribose [cytosol] + proton [cytosol] + hydrogenphosphate [cytosol]

463. Deoxyuridine diffusion extracellular to periplasm (DURItex)
   Deoxyuridine [extracellular space] <-> Deoxyuridine [periplasm]

464. deoxyuridine transport in via proton symport, periplasmatic (DURIt2pp)
   Deoxyuridine [periplasm] + proton [periplasm] -> Deoxyuridine [cytosol] + proton [cytosol]

465. Dextrorphan O-Glucuronide diffusion extracellular to periplasm (DXO_GLCtex)
   Dextrorphan O-Glucuronide [extracellular space] <-> Dextrorphan O-Glucuronide [periplasm]

466. Glucuronate transport in via proton symport Dextrorphan O-Glucuronide, periplasmatic (DXO_GLCt2pp)
   Dextrorphan O-Glucuronide [periplasm] + proton [periplasm] -> Dextrorphan O-Glucuronide [cytosol] + proton [cytosol]

467. beta-glucuronidase reaction product export Dextrorphan, periplasmatic (DXOtepp)
   Dextrorphan [cytosol] -> Dextrorphan [periplasm]

468. Dextrorphan diffusion extracellular to periplasm (DXOtex)
   Dextrorphan [extracellular space] <-> Dextrorphan [periplasm]

469. Efavirenz Glucuronide diffusion extracellular to periplasm (EFV_GLCtex)
   Efavirenz Glucuronide [extracellular space] <-> Efavirenz Glucuronide [periplasm]

470. Glucuronate transport in via proton symport Efavirenz Glucuronide, periplasmatic (EFV_GLCt2pp)
   Efavirenz Glucuronide [periplasm] + proton [periplasm] -> Efavirenz Glucuronide [cytosol] + proton [cytosol]

471. beta-glucuronidase reaction product export Efavirenz, periplasmatic (EFVtepp)
   Efavirenz [cytosol] -> Efavirenz [periplasm]

472. Efavirenz diffusion extracellular to periplasm (EFVtex)
   Efavirenz [extracellular space] <-> Efavirenz [periplasm]

473. Eltrombopag Glucuronide (M2) diffusion extracellular to periplasm (ELTR_GLCtex)
   Eltrombopag Glucuronide (M2) [extracellular space] <-> Eltrombopag Glucuronide (M2) [periplasm]

474. Glucuronate transport in via proton symport Eltrombopag Glucuronide (M2), periplasmatic (ELTR_GLCt2pp)
   Eltrombopag Glucuronide (M2) [periplasm] + proton [periplasm] -> Eltrombopag Glucuronide (M2) [cytosol] + proton [cytosol]

475. Eltrombopag M3 (Glucuronide Conjugate) diffusion extracellular to periplasm (ELTR_M3tex)
   Eltrombopag M3 (Glucuronide Conjugate) [extracellular space] <-> Eltrombopag M3 (Glucuronide Conjugate) [periplasm]

476. Glucuronate transport in via proton symport Eltrombopag M3 (Glucuronide Conjugate), periplasmatic (ELTR_M3t2pp)
   Eltrombopag M3 (Glucuronide Conjugate) [periplasm] + proton [periplasm] -> Eltrombopag M3 (Glucuronide Conjugate) [cytosol] + proton [cytosol]

477. Eltrombopag M4 (Glucuronide Conjugate) diffusion extracellular to periplasm (ELTR_M4tex)
   Eltrombopag M4 (Glucuronide Conjugate) [extracellular space] <-> Eltrombopag M4 (Glucuronide Conjugate) [periplasm]

478. Glucuronate transport in via proton symport Eltrombopag M4 (Glucuronide Conjugate), periplasmatic (ELTR_M4t2pp)
   Eltrombopag M4 (Glucuronide Conjugate) [periplasm] + proton [periplasm] -> Eltrombopag M4 (Glucuronide Conjugate) [cytosol] + proton [cytosol]

479. beta-glucuronidase reaction product export Eltrombopag, periplasmatic (ELTRtepp)
   Eltrombopag [cytosol] -> Eltrombopag [periplasm]

480. Eltrombopag diffusion extracellular to periplasm (ELTRtex)
   Eltrombopag [extracellular space] <-> Eltrombopag [periplasm]

481. 17beta-estradiol 3-glucosiduronic acid diffusion extracellular to periplasm (ESTRADIOLGLCtex)
   17beta-estradiol 3-glucosiduronic acid [extracellular space] <-> 17beta-estradiol 3-glucosiduronic acid [periplasm]

482. Glucuronate transport in via proton symport estradiol-17-glucuronide, periplasmatic (ESTRADIOLGLCt2ipp)
   17beta-estradiol 3-glucosiduronic acid [periplasm] + proton [periplasm] -> 17beta-estradiol 3-glucosiduronic acid [cytosol] + proton [cytosol]

483. beta-glucuronidase reaction product export estradiol, periplasmatic (ESTRADIOLtepp)
   Estradiol c [cytosol] -> Estradiol c [periplasm]

484. estradiol diffusion extracellular to periplasm (ESTRADIOLtex)
   Estradiol c [extracellular space] <-> Estradiol c [periplasm]

485. 16-Glucuronide-estriol diffusion extracellular to periplasm (ESTRIOLGLCtex)
   16-Glucuronide-estriol [extracellular space] <-> 16-Glucuronide-estriol [periplasm]

486. Glucuronate transport in via proton symport estriol-16-glucuronide, periplasmatic (ESTRIOLGLCt2pp)
   16-Glucuronide-estriol [periplasm] + proton [periplasm] -> 16-Glucuronide-estriol [cytosol] + proton [cytosol]

487. beta-glucuronidase reaction product export estriol, periplasmatic (ESTRIOLtepp)
   Estriol c [cytosol] -> Estriol c [periplasm]

488. estriol diffusion extracellular to periplasm (ESTRIOLtex)
   Estriol c [extracellular space] <-> Estriol c [periplasm]

489. estrone 3-glucosiduronic acid diffusion extracellular to periplasm (ESTRONEGLCtex)
   estrone 3-glucosiduronic acid [extracellular space] <-> estrone 3-glucosiduronic acid [periplasm]

490. Glucuronate transport in via proton symport Estrone-3-glucuronide, periplasmatic (ESTRONEGLCt2pp)
   estrone 3-glucosiduronic acid [periplasm] + proton [periplasm] -> estrone 3-glucosiduronic acid [cytosol] + proton [cytosol]

491. estrone diffusion extracellular to periplasm (ESTRONEtex)
   Estrone cytosol [extracellular space] <-> Estrone cytosol [periplasm]

492. beta-glucuronidase reaction product export estrone, periplasmatic (ESTRONEtpp)
   Estrone cytosol [cytosol] -> Estrone cytosol [periplasm]

493. etha[c] diffusion extracellular to periplasm (ETHAtex)
   Ethanolamine [extracellular space] <-> Ethanolamine [periplasm]

494. Ethanolamine transport in via proton symport, periplasmatic (ETHAt2pp)
   Ethanolamine [periplasm] + proton [periplasm] -> Ethanolamine [cytosol] + proton [cytosol]

495. ethanesulfonate diffusion extracellular to periplasm (ETHSO3tex)
   ethanesulfonate [extracellular space] <-> ethanesulfonate [periplasm]

496. ethanesulfonate transport via ABC system, periplasmatic (ETHSO3abcpp)
   ATP [cytosol] + ethanesulfonate [periplasm] + Water [cytosol] -> ADP [cytosol] + ethanesulfonate [cytosol] + proton [cytosol] + hydrogenphosphate [cytosol]

497. ethanol diffusion extracellular to periplasm (ETOHtex)
   Ethanol [extracellular space] <-> Ethanol [periplasm]

498. ethanol reversible transport via proton symport, periplasmatic (ETOHt2rpp)
   Ethanol [periplasm] + proton [periplasm] <-> Ethanol [cytosol] + proton [cytosol]

499. Ezetimibe Glucuronide diffusion extracellular to periplasm (EZTMB_GLCtex)
   Ezetimibe Glucuronide [extracellular space] <-> Ezetimibe Glucuronide [periplasm]

500. Glucuronate transport in via proton symport Ezetimibe Glucuronide, periplasmatic (EZTMB_GLCt2pp)
   Ezetimibe Glucuronide [periplasm] + proton [periplasm] -> Ezetimibe Glucuronide [cytosol] + proton [cytosol]

501. beta-glucuronidase reaction product export Ezetimibe, periplasmatic (EZTMBtepp)
   Ezetimibe [cytosol] -> Ezetimibe [periplasm]

502. Ezetimibe diffusion extracellular to periplasm (EZTMBtex)
   Ezetimibe [extracellular space] <-> Ezetimibe [periplasm]

503. formaldehyde diffusion extracellular to periplasm (FALDtex)
   formaldehyde [extracellular space] <-> formaldehyde [periplasm]

504. Free Diffusion, periplasmatic (r1421pp)
   formaldehyde [periplasm] <-> formaldehyde [cytosol]

505. 5-Fluorocytosine diffusion extracellular to periplasm (FCSNtex)
   5-Fluorocytosine [extracellular space] <-> 5-Fluorocytosine [periplasm]

506. 5-fluorocytosine transport via Faciliated Diffusion, periplasmatic (FCSNtpp)
   5-Fluorocytosine [periplasm] <-> 5-Fluorocytosine [cytosol]

507. Fe2+ diffusion extracellular to periplasm (FE2tex)
   Fe2+ [extracellular space] <-> Fe2+ [periplasm]

508. iron (II) transport via ABC system, periplasmatic (FE2abcpp)
   ATP [cytosol] + Fe2+ [periplasm] + Water [cytosol] -> ADP [cytosol] + Fe2+ [cytosol] + proton [cytosol] + hydrogenphosphate [cytosol]

509. Fe3+ diffusion extracellular to periplasm (FE3tex)
   Fe3+ [extracellular space] <-> Fe3+ [periplasm]

510. iron (III) transport via ABC system, periplasmatic (FE3abcpp), EC 3.6.3.30
   ATP [cytosol] + Fe3+ [periplasm] + Water [cytosol] -> ADP [cytosol] + Fe3+ [cytosol] + proton [cytosol] + hydrogenphosphate [cytosol]

511. iron III transport, periplasmatic (FE3t4pp)
   Fe3+ [periplasm] -> Fe3+ [cytosol]

512. Ferrichrome diffusion extracellular to periplasm (FECRMtex)
   Ferrichrome [extracellular space] <-> Ferrichrome [periplasm]

513. Ferrichrome transport via ABC module, periplasmatic (FECRMabcpp), EC 3.6.3.34
   ATP [cytosol] + Ferrichrome [periplasm] + Water [cytosol] -> ADP [cytosol] + Ferrichrome [cytosol] + proton [cytosol] + hydrogenphosphate [cytosol]

514. Folate secretion, periplasmatic (FOLtepp)
   Folate [cytosol] -> Folate [periplasm]

515. Folate diffusion extracellular to periplasm (FOLtex)
   Folate [extracellular space] <-> Folate [periplasm]

516. Formate diffusion extracellular to periplasm (FORtex)
   Formate [extracellular space] <-> Formate [periplasm]

517. formate transport in via proton symport, periplasmatic (FORt2rpp)
   Formate [periplasm] + proton [periplasm] <-> Formate [cytosol] + proton [cytosol]

518. D-Fructuronate diffusion extracellular to periplasm (FRUURtex)
   D-Fructuronate [extracellular space] <-> D-Fructuronate [periplasm]

519. D-fructuronate transport via proton symport, reversible, periplasmatic (FRUURt2rpp)
   D-Fructuronate [periplasm] + proton [periplasm] <-> D-Fructuronate [cytosol] + proton [cytosol]

520. D-Fructose diffusion extracellular to periplasm (FRUtex)
   D-Fructose [extracellular space] <-> D-Fructose [periplasm]

521. D-fructose transport via PEP:Pyr PTS, periplasmatic (FRUptspp)
   D-Fructose [periplasm] + Phosphoenolpyruvate [cytosol] -> D-Fructose 1-phosphate [cytosol] + Pyruvate [cytosol]

522. L-Fucose 1-phosphate diffusion extracellular to periplasm (FUC1P_Ltex)
   L-Fucose 1-phosphate [extracellular space] <-> L-Fucose 1-phosphate [periplasm]

523. Fucose 1-phosphate transport via phosphate antiport, periplasmatic (F1PPtpp)
   L-Fucose 1-phosphate [periplasm] + 2 hydrogenphosphate [cytosol] <-> L-Fucose 1-phosphate [cytosol] + 2 hydrogenphosphate [periplasm]

524. Fumarate diffusion extracellular to periplasm (FUMtex)
   Fumarate [extracellular space] <-> Fumarate [periplasm]

525. Fumarate transport via proton symport (2 H), periplasmatic (FUMt2_2pp)
   Fumarate [periplasm] + 2 proton [periplasm] -> Fumarate [cytosol] + 2 proton [cytosol]

526. Fumarate transport via diffusion, periplasmatic (FUMtpp)
   Fumarate [cytosol] <-> Fumarate [periplasm]

527. fumarate irreversible transport via symport, periplasmatic (FUMt2pp)
   Fumarate [periplasm] + proton [periplasm] -> Fumarate [cytosol] + proton [cytosol]

528. fluvstatin-glucuronide diffusion extracellular to periplasm (FVSGLUCtex)
   fluvstatin-glucuronide [extracellular space] <-> fluvstatin-glucuronide [periplasm]

529. Glucuronate transport in via proton symport fluvstatin-glucuronide, periplasmatic (FVSGLUCt2pp)
   fluvstatin-glucuronide [periplasm] + proton [periplasm] -> fluvstatin-glucuronide [cytosol] + proton [cytosol]

530. des-isopropyl-dihydro-fluvastatin-tetranor-glucuronide diffusion extracellular to periplasm (FVSTETGLUtex)
   des-isopropyl-dihydro-fluvastatin-tetranor-glucuronide [extracellular space] <-> des-isopropyl-dihydro-fluvastatin-tetranor-glucuronide [periplasm]

531. Glucuronate transport in via proton symport des-isopropyl-dihydro-fluvastatin-tetranor-glucuronide, periplasmatic (FVSTETGLUt2pp)
   des-isopropyl-dihydro-fluvastatin-tetranor-glucuronide [periplasm] + proton [periplasm] -> des-isopropyl-dihydro-fluvastatin-tetranor-glucuronide [cytosol] + proton [cytosol]

532. beta-glucuronidase reaction product export des-isopropyl-dihydro-fluvastatin-tetranor, periplasmatic (FVSTETtepp)
   des-isopropyl-dihydro-fluvastatin-tetranor [cytosol] -> des-isopropyl-dihydro-fluvastatin-tetranor [periplasm]

533. des-isopropyl-dihydro-fluvastatin-tetranor diffusion extracellular to periplasm (FVSTETtex)
   des-isopropyl-dihydro-fluvastatin-tetranor [extracellular space] <-> des-isopropyl-dihydro-fluvastatin-tetranor [periplasm]

534. beta-glucuronidase reaction product export fluvastatin, periplasmatic (FVStepp)
   fluvastatin [cytosol] -> fluvastatin [periplasm]

535. fluvastatin diffusion extracellular to periplasm (FVStex)
   fluvastatin [extracellular space] <-> fluvastatin [periplasm]

536. D-Glucose 6-phosphate diffusion extracellular to periplasm (G6Ptex)
   D-Glucose 6-phosphate [extracellular space] <-> D-Glucose 6-phosphate [periplasm]

537. Glucose-6-phosphate transport via phosphate antiport, periplasmatic (G6Pt6_2pp)
   D-Glucose 6-phosphate [periplasm] + 2 hydrogenphosphate [cytosol] -> D-Glucose 6-phosphate [cytosol] + 2 hydrogenphosphate [periplasm]

538. D-Galactonate diffusion extracellular to periplasm (GALCTN_Dtex)
   D-Galactonate [extracellular space] <-> D-Galactonate [periplasm]

539. D-galactonate transport via proton symport, reversible, periplasmatic (GALCTNt2rpp)
   D-Galactonate [periplasm] + proton [periplasm] <-> D-Galactonate [cytosol] + proton [cytosol]

540. D-Galactarate diffusion extracellular to periplasm (GALCT_Dtex)
   D-Galactarate [extracellular space] <-> D-Galactarate [periplasm]

541. galactarate transport in via proton symport, periplasmatic (GALACtpp)
   D-Galactarate [periplasm] + proton [periplasm] <-> D-Galactarate [cytosol] + proton [cytosol]

542. galactitol diffusion extracellular to periplasm (GALTtex)
   galactitol [extracellular space] <-> galactitol [periplasm]

543. Galactitol transport via PEP:Pyr PTS, periplasmatic (GALTptspp)
   galactitol [periplasm] + Phosphoenolpyruvate [cytosol] -> Galactitol 1-phosphate [cytosol] + Pyruvate [cytosol]

544. galacturonate transport in via proton symport, periplasmatic (GALURt2rpp)
   D-Galacturonate [cytosol] + proton [cytosol] <-> D-Galacturonate [periplasm] + proton [periplasm]

545. D-Galacturonate diffusion extracellular to periplasm (GALURtex)
   D-Galacturonate [extracellular space] <-> D-Galacturonate [periplasm]

546. D-Galactose diffusion extracellular to periplasm (GALtex)
   D-Galactose [extracellular space] <-> D-Galactose [periplasm]

547. D-galactose transport via ABC system, periplasmatic (GALabcpp), EC 3.6.3.17
   ATP [cytosol] + D-Galactose [periplasm] + Water [cytosol] -> ADP [cytosol] + D-Galactose [cytosol] + proton [cytosol] + hydrogenphosphate [cytosol]

548. Galactose Transport (Uniport), periplasmatic (GALt1rpp)
   D-Galactose [periplasm] <-> D-Galactose [cytosol]

549. D-Galactose Transport via Proton Symport, periplasmatic (GALt2_2ipp)
   D-Galactose [periplasm] + 2 proton [periplasm] -> D-Galactose [cytosol] + 2 proton [cytosol]

550. D-Glucosamine diffusion extracellular to periplasm (GAMtex)
   D-Glucosamine [extracellular space] <-> D-Glucosamine [periplasm]

551. D-glucosamine transport via PEP:Pyr PTS, periplasmatic (GAMptspp)
   D-Glucosamine [periplasm] + Phosphoenolpyruvate [cytosol] -> D-Glucosamine 6-phosphate [cytosol] + Pyruvate [cytosol]

552. gamma-butyrobetaine transport, periplasmatic (GBBTNtpp)
   gamma-butyrobetaine [cytosol] -> gamma-butyrobetaine [periplasm]

553. Glycocholate diffusion extracellular to periplasm (GCHOLAtex)
   glycocholate [extracellular space] <-> glycocholate [periplasm]

554. glucuronide-conjugate of 3-methoxy-acetaminophen diffusion extracellular to periplasm (GLC3MEACPtex)
   glucuronide-conjugate of 3-methoxy-acetaminophen [extracellular space] <-> glucuronide-conjugate of 3-methoxy-acetaminophen [periplasm]

555. Glucuronate transport in via proton symport glucuronide-conjugate of 3-methoxy-acetaminophen, periplasmatic (GLC3MEACPt2pp)
   glucuronide-conjugate of 3-methoxy-acetaminophen [periplasm] + proton [periplasm] -> glucuronide-conjugate of 3-methoxy-acetaminophen [cytosol] + proton [cytosol]

556. D-gluconate diffusion extracellular to periplasm (GLCNtex)
   D-gluconate [extracellular space] <-> D-gluconate [periplasm]

557. D-gluconate transport via proton symport, reversible, periplasmatic (GLCNt2rpp)
   D-gluconate [periplasm] + proton [periplasm] <-> D-gluconate [cytosol] + proton [cytosol]

558. D-glucarate(2-) diffusion extracellular to periplasm (GLCRtex)
   D-glucarate(2-) [extracellular space] <-> D-glucarate(2-) [periplasm]

559. glucarate transport in via proton symport, periplasmatic (GLCRt2pp)
   D-glucarate(2-) [periplasm] + proton [periplasm] <-> D-glucarate(2-) [cytosol] + proton [cytosol]

560. D-glucuronate diffusion extracellular to periplasm (GLCURtex)
   D-glucuronate [extracellular space] <-> D-glucuronate [periplasm]

561. glucuronate transport in via proton symport, periplasmatic (GLCURt2rpp)
   D-glucuronate [periplasm] + proton [periplasm] <-> D-glucuronate [cytosol] + proton [cytosol]

562. D-glucose diffusion extracellular to periplasm (GLC_Dtex)
   D-glucose [extracellular space] <-> D-glucose [periplasm]

563. D-glucose transport via ABC system, periplasmatic (GLCabcpp), EC 3.6.3.17
   ATP [cytosol] + D-glucose [periplasm] + Water [cytosol] -> ADP [cytosol] + D-glucose [cytosol] + proton [cytosol] + hydrogenphosphate [cytosol]

564. D-glucose transport via PEP:Pyr PTS, periplasmatic (GLCptspp)
   D-glucose [periplasm] + Phosphoenolpyruvate [cytosol] -> D-Glucose 6-phosphate [cytosol] + Pyruvate [cytosol]

565. L-glutamine diffusion extracellular to periplasm (GLN_Ltex)
   L-glutamine [extracellular space] <-> L-glutamine [periplasm]

566. L-glutamine transport via ABC system, periplasmatic (GLNabcpp), EC 3.6.3.21
   ATP [cytosol] + L-glutamine [periplasm] + Water [cytosol] -> ADP [cytosol] + L-glutamine [cytosol] + proton [cytosol] + hydrogenphosphate [cytosol]

567. L-glutamine reversible transport via proton symport, periplasmatic (GLNt2rpp)
   L-glutamine [periplasm] + proton [periplasm] <-> L-glutamine [cytosol] + proton [cytosol]

568. Galantamine Glucuronide diffusion extracellular to periplasm (GLTMN_GLCtex)
   Galantamine Glucuronide [extracellular space] <-> Galantamine Glucuronide [periplasm]

569. Glucuronate transport in via proton symport Galantamine Glucuronide, periplasmatic (GLTMN_GLCt2pp)
   Galantamine Glucuronide [periplasm] + proton [periplasm] -> Galantamine Glucuronide [cytosol] + proton [cytosol]

570. beta-glucuronidase reaction product export Galantamine, periplasmatic (GLTMNtepp)
   Galantamine [cytosol] -> Galantamine [periplasm]

571. Galantamine diffusion extracellular to periplasm (GLTMNtex)
   Galantamine [extracellular space] <-> Galantamine [periplasm]

572. L-glutamate diffusion extracellular to periplasm (GLU_Ltex)
   L-glutamate [extracellular space] <-> L-glutamate [periplasm]

573. L-glutamate transport via ABC system, periplasmatic (GLUabcpp), EC 3.6.3.21
   ATP [cytosol] + L-glutamate [periplasm] + Water [cytosol] -> ADP [cytosol] + L-glutamate [cytosol] + proton [cytosol] + hydrogenphosphate [cytosol]

574. L-glutamate transport in via proton symport, periplasmatic (GLUt2pp)
   L-glutamate [periplasm] + proton [periplasm] -> L-glutamate [cytosol] + proton [cytosol]